One subsystem of 548479.6 (emmamglass/ProbioticsAndWomensHealth), a genome-scale metabolic model of Mobiluncus curtisii ATCC 43063: 5 reactions and 8 genes.
The model file names no subsystems; reactions are grouped by the subsystem or pathway that their identifiers have in BiGG, VMH, KEGG or MetaCyc, so a group may be only a fragment of its pathway.
Gene identifiers with a prefix, such as mcu:HMPREF0573_11501, appear to be sequence matches in KEGG and can belong to other species.

reaction | equation | compartment | EC | gene rule | PMID
Phosphoglycolate Phosphatase, Glyoxysomal | 2-Phosphoglycolate + H2O -> Glycolate + Phosphate | cytosol | 3.1.3.18 | mcu:HMPREF0573_11501 | -
2-Keto-4-Hydroxyglutaric Aldolase | 4-Hydroxy-2-oxoglutarate <-> Glyoxalate + Pyruvate | cytosol | 4.1.3.16, 4.1.3.42 | mcu:HMPREF0573_10629 | -
Formyltetrahydrofolate Hydrolase | H2O + 10-Formyltetrahydrofolate <-> Formate + H+ + Tetrahydrofolate | cytosol | 3.5.1.10 | mcu:HMPREF0573_11522 | -
Nad+ Oxidoreductase | NAD + Formate -> NADH + CO2 | cytosol | 1.17.1.9, 1.2.1.2 | pdx:Psed_3041 or ttr:Tter_1538 or roh:FIU89_15845 | -
Aminomethyltransferase | NAD + Glycine + Tetrahydrofolate <-> 5-10-Methylenetetrahydrofolate + NADH + CO2 + NH3 | cytosol | 1.4.4.2, 1.8.1.4, 2.1.2.10 | mcu:HMPREF0573_11606 or hgi:ABY42_01815 | -

Genes: mcu:HMPREF0573_11501, mcu:HMPREF0573_10629, mcu:HMPREF0573_11606, hgi:ABY42_01815, pdx:Psed_3041, ttr:Tter_1538, roh:FIU89_15845, mcu:HMPREF0573_11522

Subsystem: Glyoxylate and dicarboxylate metabolism